Organism: Homo sapiens
Category: Metabolite Pathway / Metabolic

Summary:
A triglyceride (TG, triacylglycerol, TAG, or triacylglyceride) is an ester derived from glycerol and three fatty acids. Triglycerides are the main constituents of body fat in humans and other animals, as well as vegetable fat. They are also present in the blood to enable the bidirectional transference of adipose fat and blood glucose from the liver, and are a major component of human skin oils. (Wikipedia) De novo biosynthesis of triglycerides is also known as the phosphatidic acid pathway, and it is mainly associated with the liver and adipose tissue. All membrane-localized enzymes are coloured dark green in the image. First, dihydroxyacetone phosphate (or glycerone phosphate) from glycolysis is used by the cytosolic enzyme glycerol-3-phosphate dehydrogenase [NAD(+)] to synthesize sn-glycerol 3-phosphate. Second, the mitochondrial outer membrane enzyme glycerol-3-phosphate acyltransferase esterifies an acyl-group to the sn-1 position of sn-glycerol 3-phosphate to form 1-acyl-sn-glycerol 3-phosphate (lysophosphatidic acid or LPA). The next three steps are localized to the endoplasmic reticulum membrane. The enzyme 1-acyl-sn-glycerol-3-phosphate acyltransferase converts LPA into phosphatidic acid (1,2-diacyl-sn-glycerol 3-phosphate) by esterifying an acyl-group to the sn-2 position of the glycerol backbone. Next, magnesium-dependent phosphatidate phosphatase catalyzes the conversion of phosphatidic acid into diacylglycerol. Last, the enzyme diacylglycerol O-acyltransferase synthesizes triacylglycerol from diacylglycerol and a fatty acyl-CoA.

Reactions and transport:
1. NADH + Dihydroxyacetone phosphate + Hydrogen Ion => NAD + Glycerol 3-phosphate; enzyme: Glycerol-3-phosphate dehydrogenase [NAD(+)], cytoplasmic (GPD1)
2. Octanoyl-CoA + Glycerol 3-phosphate => Coenzyme A + LPA(8:0/0:0); enzyme: Glycerol-3-phosphate acyltransferase 1, mitochondrial (GPAM)
3. LPA(8:0/0:0) + Anteisopentacosanoyl-CoA => Coenzyme A + PA(8:0/a-25:0); enzyme: 1-acyl-sn-glycerol-3-phosphate acyltransferase alpha (AGPAT1)
4. PA(8:0/a-25:0) + Water => DG(8:0/a-25:0/0:0) + Phosphate; enzyme: Phosphatidate phosphatase LPIN1 (LPIN1)
5. Isoheneicosanoyl-CoA + DG(8:0/a-25:0/0:0) => Coenzyme A + TG(8:0/a-25:0/i-21:0); enzyme: Diacylglycerol O-acyltransferase 1 (DGAT1)

Linked pathways:
Glycolysis via Dihydroxyacetone phosphate

Proteins:
Glycerol-3-phosphate acyltransferase 1, mitochondrial (GPAM, Q9HCL2); Glycerol-3-phosphate dehydrogenase [NAD(+)], cytoplasmic (GPD1, P21695); 1-acyl-sn-glycerol-3-phosphate acyltransferase alpha (AGPAT1, Q99943); Diacylglycerol O-acyltransferase 1 (DGAT1, O75907); Phosphatidate phosphatase LPIN1 (LPIN1, Q14693)

Metabolites:
Anteisopentacosanoyl-CoA; Coenzyme A; DG(8:0/a-25:0/0:0); Dihydroxyacetone phosphate; Glycerol 3-phosphate; Hydrogen Ion; Isoheneicosanoyl-CoA; LPA(8:0/0:0); NAD; NADH; Octanoyl-CoA; PA(8:0/a-25:0); Phosphate; TG(8:0/a-25:0/i-21:0); Water

References:
PMID 18238778, PMID 21873652, PMID 16214399, PMID 8944226, PMID 24549054, PMID 7772607, PMID 14702039, PMID 17974005

Pathway: De Novo Triacylglycerol Biosynthesis TG(8:0/a-25:0/i-21:0) (SMP0037514, PW038417)